Rectum.out.p_ctg.gfa.seq.fa.len.circular.fa.047 (ParkinsonLab/ChickenGIT_modeling): adenine and adenosine salvage III
Organism: an organism or community that the file does not name
11 reactions and 2 genes.

1. Adenosine:phosphate alpha-D-ribosyltransferase, EC 2.4.2.1
   Phosphate + Adenosine <-> Ribose 1-phosphate + Adenine  (cytosol)
   Genes: Rectum_out_p_ctg_gfa_seq_fa_len_circular_1011525_1010827

2. Deoxyadenosine:orthophosphate ribosyltransferase, EC 2.4.2.1
   Phosphate + Deoxyadenosine <-> Adenine + deoxyribose-1-phosphate  (cytosol)
   Genes: Rectum_out_p_ctg_gfa_seq_fa_len_circular_1011525_1010827

3. Deoxyguanosine:orthophosphate ribosyltransferase, EC 2.4.2.2, 2.4.2.4
   Phosphate + Deoxyguanosine <-> deoxyribose-1-phosphate + Guanine  (cytosol)
   Genes: Rectum_out_p_ctg_gfa_seq_fa_len_circular_1011525_1010827 or Rectum_out_p_ctg_gfa_seq_fa_len_circular_133876_135048

4. guanosine:phosphate alpha-D-ribosyltransferase, EC 2.4.2.1
   Phosphate + Guanosine <-> Ribose 1-phosphate + Guanine  (cytosol)
   Genes: Rectum_out_p_ctg_gfa_seq_fa_len_circular_1011525_1010827

5. inosine:phosphate alpha-D-ribosyltransferase, EC 2.4.2.1
   Phosphate + Inosine <-> Ribose 1-phosphate + HYXN  (cytosol)
   Genes: Rectum_out_p_ctg_gfa_seq_fa_len_circular_1011525_1010827

6. Deoxyinosine:orthophosphate ribosyltransferase, EC 2.4.2.2, 2.4.2.4
   Phosphate + Deoxyinosine <-> deoxyribose-1-phosphate + HYXN  (cytosol)
   Genes: Rectum_out_p_ctg_gfa_seq_fa_len_circular_1011525_1010827 or Rectum_out_p_ctg_gfa_seq_fa_len_circular_133876_135048

7. deoxyuridine:orthophosphate 2-deoxy-D-ribosyltransferase, EC 2.4.2.2, 2.4.2.4
   Phosphate + Deoxyuridine <-> Uracil + deoxyribose-1-phosphate  (cytosol)
   Genes: Rectum_out_p_ctg_gfa_seq_fa_len_circular_1011525_1010827 or Rectum_out_p_ctg_gfa_seq_fa_len_circular_133876_135048

8. purine-nucleoside:phosphate ribosyltransferase, EC 2.4.2.1
   Phosphate + Nebularine <-> Ribose 1-phosphate + Purine  (cytosol)
   Genes: Rectum_out_p_ctg_gfa_seq_fa_len_circular_1011525_1010827

9. N-Ribosylnicotinamide:orthophosphate ribosyltransferase, EC 2.4.2.1
   Phosphate + N-Ribosylnicotinamide -> H+ + Ribose 1-phosphate + Nicotinamide  (cytosol)
   Genes: Rectum_out_p_ctg_gfa_seq_fa_len_circular_1011525_1010827

10. Nicotinate D-ribonucleoside:orthophosphate ribosyltransferase, EC 2.4.2.1
   Phosphate + Nicotinate D-ribonucleoside -> H+ + Ribose 1-phosphate + Niacin  (cytosol)
   Genes: Rectum_out_p_ctg_gfa_seq_fa_len_circular_1011525_1010827

11. Xanthosine:orthophosphate ribosyltransferase, EC 2.4.2.1
   Phosphate + Xanthosine -> Ribose 1-phosphate + XAN  (cytosol)
   Genes: Rectum_out_p_ctg_gfa_seq_fa_len_circular_1011525_1010827